One subsystem of 699186.6 (emmamglass/PATHGENN), a genome-scale metabolic model of Enterococcus faecalis R712: 5 reactions and 2 genes.
The model file names no subsystems; reactions are grouped by the subsystem or pathway that their identifiers have in BiGG, VMH, KEGG or MetaCyc, so a group may be only a fragment of its pathway.
The model names genes by KEGG entries, such as psuu:Psuf_018500. These are probably homologs, not this organism's own genes.

1. 4-Methylmuconolactone lyase (decyclizing), EC 5.5.1.1, 5.5.1.7
   4-Methylmuconolactone => H+ + 3-Methyl-cis,cis-muconate  (cytosol)
   Genes: psuu:Psuf_018500

2. muconate cycloisomerase, EC 5.5.1.1
   3-Methyl-cis,cis-muconate + H+ <=> 3-Methylmuconolactone  (cytosol)
   Genes: psuu:Psuf_018500

3. Dienelactone Hydrolase, EC 3.1.1.45
   2-Chloro-5-methyl-cis-dienelactone + H2O <=> 2-Chloro-5-methylmaleylacetate + H+  (cytosol)
   Genes: llu:AKJ09_01258

4. Dienelactone Hydrolase, EC 3.1.1.45
   3-Chloro-2-methylmaleylacetate + H+ => 3-Chloro-2-methyldienelactone + H2O  (cytosol)
   Genes: llu:AKJ09_01258

5. 4-Hydroxybenzaldehyde:NADP+ oxidoreductase, EC 1.2.1.7
   p-Hydroxybenzaldehyde + H2O + NADP => 4-Hydroxybenzoate + NADPH + 2 H+  (cytosol)

Genes: psuu:Psuf_018500, llu:AKJ09_01258

Subsystem: Toluene degradation